Pathway: Arginine and proline metabolism - Dolichospermum sp. DL01
KEGG pathway doc00330
Organism: Dolichospermum sp. DL01 (Prokaryotes > Bacteria > Cyanobacteriota > Dolichospermum)
Genes are placed on KEGG's reference pathway by orthology. The organism may not use every step.
Only part of this genome's gene assignments is listed here.
Class: Metabolism > Amino acid metabolism

Proline biosynthesis, glutamate => proline (module M00015, complete in this genome):
Step 1: L-Glutamate => L-Glutamyl 5-phosphate. ATP + L-Glutamate <=> ADP + L-Glutamyl 5-phosphate (R00239, EC 2.7.2.11). Catalysed by glutamate 5-kinase: proB (HEQ26_13805).
Step 2: L-Glutamyl 5-phosphate => L-Glutamate 5-semialdehyde. Reaction R03313.
Step 3: L-Glutamate 5-semialdehyde <=> (S)-1-Pyrroline-5-carboxylate. L-Glutamate 5-semialdehyde <=> (S)-1-Pyrroline-5-carboxylate + H2O (R03314). Non-enzymatic.
Step 4: (S)-1-Pyrroline-5-carboxylate <=> L-Proline. L-Proline + NADP+ <=> (S)-1-Pyrroline-5-carboxylate + NADPH + H+ (R01251, EC 1.5.1.2). Catalysed by pyrroline-5-carboxylate reductase: proC (HEQ26_19380).

Proline degradation, proline => glutamate (module M00970, complete in this genome):
Step 1: L-Proline => (S)-1-Pyrroline-5-carboxylate. L-Proline + Quinone <=> (S)-1-Pyrroline-5-carboxylate + Hydroquinone (R01253, EC 1.5.5.2). Catalysed by RHH-type transcriptional regulator, proline utilization regulon repressor / proline dehydrogenase / delta 1-pyrroline-5-carboxylate dehydrogenase: pruA (HEQ26_20165).
Step 2: (S)-1-Pyrroline-5-carboxylate <=> L-Glutamate 5-semialdehyde. L-Glutamate 5-semialdehyde <=> (S)-1-Pyrroline-5-carboxylate + H2O (R03314). Non-enzymatic.
Step 3: L-Glutamate 5-semialdehyde => L-Glutamate. L-Glutamate 5-semialdehyde + NADP+ + H2O <=> L-Glutamate + NADPH + H+ (R13148, EC 1.2.1.88). Catalysed by RHH-type transcriptional regulator, proline utilization regulon repressor / proline dehydrogenase / delta 1-pyrroline-5-carboxylate dehydrogenase: pruA.

Further reactions:
L-Arginine => Agmatine. L-Arginine <=> Agmatine + CO2 (R00566, EC 4.1.1.19). Catalysed by arginine decarboxylase: speA (HEQ26_00835).
(S)-1-Pyrroline-5-carboxylate <=> L-Proline. L-Proline + NAD+ <=> (S)-1-Pyrroline-5-carboxylate + NADH + H+ (R01248, EC 1.5.1.2). Catalysed by pyrroline-5-carboxylate reductase: proC.
L-Glutamate 5-semialdehyde => L-Glutamate. L-Glutamate 5-semialdehyde + NAD+ + H2O <=> L-Glutamate + NADH + H+ (R00245, EC 1.2.1.88). Catalysed by RHH-type transcriptional regulator, proline utilization regulon repressor / proline dehydrogenase / delta 1-pyrroline-5-carboxylate dehydrogenase: pruA.
(S)-1-Pyrroline-5-carboxylate => L-Glutamate. (S)-1-Pyrroline-5-carboxylate + NAD+ + 2 H2O <=> L-Glutamate + NADH + H+ (R00707, EC 1.2.1.88). Catalysed by RHH-type transcriptional regulator, proline utilization regulon repressor / proline dehydrogenase / delta 1-pyrroline-5-carboxylate dehydrogenase: pruA.
L-1-Pyrroline-3-hydroxy-5-carboxylate => Hydroxyproline. Hydroxyproline + NAD+ <=> L-1-Pyrroline-3-hydroxy-5-carboxylate + NADH + H+ (R03291, EC 1.5.1.2). Catalysed by pyrroline-5-carboxylate reductase: proC.
L-1-Pyrroline-3-hydroxy-5-carboxylate => Hydroxyproline. Hydroxyproline + NADP+ <=> L-1-Pyrroline-3-hydroxy-5-carboxylate + NADPH + H+ (R03293, EC 1.5.1.2). Catalysed by pyrroline-5-carboxylate reductase: proC.
L-4-Hydroxyglutamate semialdehyde => L-erythro-4-Hydroxyglutamate. L-erythro-4-Hydroxyglutamate + NADH + H+ <=> L-4-Hydroxyglutamate semialdehyde + NAD+ + H2O (R05051, EC 1.2.1.88). Catalysed by RHH-type transcriptional regulator, proline utilization regulon repressor / proline dehydrogenase / delta 1-pyrroline-5-carboxylate dehydrogenase: pruA.
L-1-Pyrroline-3-hydroxy-5-carboxylate => L-erythro-4-Hydroxyglutamate. L-1-Pyrroline-3-hydroxy-5-carboxylate + NAD+ + 2 H2O <=> L-erythro-4-Hydroxyglutamate + NADH + H+ (R04444, EC 1.2.1.88). Catalysed by RHH-type transcriptional regulator, proline utilization regulon repressor / proline dehydrogenase / delta 1-pyrroline-5-carboxylate dehydrogenase: pruA.
L-1-Pyrroline-3-hydroxy-5-carboxylate => L-erythro-4-Hydroxyglutamate. L-1-Pyrroline-3-hydroxy-5-carboxylate + NADP+ + 2 H2O <=> L-erythro-4-Hydroxyglutamate + NADPH + H+ (R04445, EC 1.2.1.88). Catalysed by RHH-type transcriptional regulator, proline utilization regulon repressor / proline dehydrogenase / delta 1-pyrroline-5-carboxylate dehydrogenase: pruA.

Modules complete in this genome:
Proline biosynthesis, glutamate => proline (M00015)
Proline degradation, proline => glutamate (M00970)
